Path2Models BMID000000140214: Porphyrin and chlorophyll metabolism
Organism: Sulfurihydrogenibium azorense (strain Az-Fu1 / DSM 15241 / OCM 825)
23 reactions and 21 genes.
The model assigns no subsystems; reactions are grouped by the KEGG pathway of their KEGG reaction, so a group may be only a fragment of its pathway. Arrows are two-way because the pipeline did not curate directions.

- 2 H(+) + heme b ⇌ Fe(2+) + Protoporphyrin in the intracellular. protoheme ferro-lyase (protoporphyrin-forming) (EC 4.99.1.1), encoded by SULAZ_0626 or MetaCyc_GHRE_624_MONOMER.
- 3 hydrogen peroxide + Protoporphyrin ⇌ protoporphyrinogen(2-) + 3 dioxygen in the intracellular. protoporphyrinogen-IX:oxygen oxidoreductase (EC 1.3.3.4), no gene assigned.
- 2 H(+) + dioxygen + coproporphyrinogen III(4-) ⇌ 2 CO(2) + 2 H2O + protoporphyrinogen(2-) in the intracellular. Coproporphyrinogen:oxygen oxidoreductase(decarboxylating) (EC 1.3.3.3), encoded by SULAZ_0286 or SULAZ_0603.
- 2 CO(2) + 2 5'-deoxyadenosine + protoporphyrinogen(2-) + 2 L-methionine zwitterion ⇌ 2 S-adenosyl-L-methionine + coproporphyrinogen III(4-) in the intracellular. coproporphyrinogen-III:S-adenosyl-L-methionine oxidoreductase(decarboxylating) (EC 1.3.99.22), encoded by SULAZ_0286 or SULAZ_0603 or MetaCyc_GHRE_284_MONOMER or MetaCyc_GHRE_601_MONOMER.
- S-adenosyl-L-homocysteine + magnesium-protoporphyrin IX 13-monomethyl ester ⇌ S-adenosyl-L-methionine + Mg-protoporphyrin in the intracellular. S-adenosyl-L-methionine:magnesium-protoporphyrin-IX O-methyltransferase (EC 2.1.1.11), no gene assigned.
- H2O + ATP + Mg(2+) + Protoporphyrin ⇌ 3 H(+) + ADP + phosphate + Mg-protoporphyrin in the intracellular. Magnesium-protoporphyrin IX chelatase (EC 6.6.1.1), encoded by MetaCyc_GHRE_975_MONOMER.
- 4 H(+) + uroporphyrinogen III(8-) ⇌ 4 CO(2) + coproporphyrinogen III(4-) in the intracellular. Uroporphyrinogen-III carboxy-lyase (EC 4.1.1.37), encoded by SULAZ_1533 or MetaCyc_GHRE_1530_MONOMER.
- 4 H(+) + uroporphyrinogen I ⇌ 4 CO(2) + coproporphyrinogen I in the intracellular. Uroporphyrinogen I carboxy-lyase (EC 4.1.1.37), encoded by SULAZ_1533 or MetaCyc_GHRE_1530_MONOMER.
- H2O + NADP(+) + 131-hydroxy-magnesium-protoporphyrin IX 13-monomethyl ester ⇌ H(+) + dioxygen + NADPH + magnesium-protoporphyrin IX 13-monomethyl ester in the intracellular. magnesium-protoporphyrin-IX 13-monomethyl ester,NADPH:oxygen oxidoreductase (hydroxylating) (EC 1.14.13.81), no gene assigned.
- 2 H2O + NADP(+) + 131-oxo-magnesium-protoporphyrin IX 13-monomethyl ester ⇌ H(+) + dioxygen + NADPH + 131-hydroxy-magnesium-protoporphyrin IX 13-monomethyl ester in the intracellular. magnesium-protoporphyrin-IX 13-monomethyl ester,NADPH:oxygen oxidoreductase (hydroxylating) (EC 1.14.13.81), no gene assigned.
- 2 H2O + NADP(+) + divinyl protochlorophyllide a ⇌ H(+) + dioxygen + NADPH + 131-oxo-magnesium-protoporphyrin IX 13-monomethyl ester in the intracellular. magnesium-protoporphyrin-IX 13-monomethyl ester,NADPH:oxygen oxidoreductase (hydroxylating) (EC 1.14.13.81), no gene assigned.
- H2O + uroporphyrinogen III(8-) ⇌ preuroporphyrinogen(8-) in the intracellular. Hydroxymethylbilane hydro-lyase(cyclizing) (EC 4.2.1.75), encoded by SULAZ_0252.
- H2O + 4 porphobilinogen(1-) ⇌ 4 NH4(+) + preuroporphyrinogen(8-) in the intracellular. porphobilinogen:(4-[2-carboxyethyl]-3-[carboxymethyl]pyrrol-2-yl)methyltransferase (hydrolysing) (EC 2.5.1.61, 4.2.1.24, 4.3.1.8), encoded by SULAZ_0549.
- H(+) + 2 H2O + porphobilinogen(1-) ⇌ 2 5-aminolevulinate in the intracellular. 5-aminolevulinate hydro-lyase (adding 5-aminolevulinate and cyclizing; porphobilinogen-forming) (EC 4.2.1.24), encoded by SULAZ_1166 or MetaCyc_GHRE_1165_MONOMER.
- 5-aminolevulinate ⇌ (S)-4-amino-5-oxopentanoic acid zwitterion in the intracellular. (S)-4-Amino-5-oxopentanoate 4,5-aminomutase (EC 5.4.3.8), encoded by SULAZ_0948 or MetaCyc_GHRE_947_MONOMER.
- H(+) + NADPH + L-glutamyl-tRNA(Glu) ⇌ (S)-4-amino-5-oxopentanoic acid zwitterion + NADP(+) + tRNA(Glu) in the intracellular. L-glutamate-semialdehyde: NADP+ oxidoreductase(L-glutamyl-tRNA(Glu)-forming) (EC 1.2.1.70), encoded by SULAZ_0989 or MetaCyc_GHRE_988_MONOMER.
- H(+) + NADPH + monovinyl protochlorophyllide a ⇌ NADP(+) + chlorophyllide a in the intracellular. Chlorophyllide-a:NADP+ 7,8-oxidoreductase (EC 1.3.1.33), no gene assigned.
- reduced ferredoxin + 2 ATP + chlorophyllide a ⇌ oxidized ferredoxin + 2 ADP + 2 phosphate + monovinyl protochlorophyllide a in the intracellular. ATP-dependent ferredoxin:protochlorophyllide-a 7,8-oxidoreductase (EC 1.3.7.7), no gene assigned.
- H(+) + NADPH + divinyl protochlorophyllide a ⇌ NADP(+) + monovinyl protochlorophyllide a in the intracellular. chlorophyllide-a:NADP+ oxidoreductase (EC 1.3.1.33, 1.3.1.75), no gene assigned.
- ATP + L-glutamate + tRNA(Glu) ⇌ diphosphate(3-) + AMP + L-glutamyl-tRNA(Glu) in the intracellular. L-glutamate:tRNA(Glu) ligase (AMP-forming) (EC 6.1.1.17, 6.1.1.24), encoded by SULAZ_0955 or MetaCyc_GHRE_954_MONOMER.
- H(+) + ATP + Cob(I)yrinate a,c diamide ⇌ adenosylcob(III)yrinate a,c-diamide + triphosphate(4-) in the intracellular. ATP:cob(I)yrinic acid-a,c-diamide Cobeta-adenosyltransferase (EC 2.5.1.17), encoded by SULAZ_0113.
- H(+) + cob(I)inamide + ATP ⇌ triphosphate(4-) + adenosylcobinamide in the intracellular. ATP:cobinamide Cobeta-adenosyltransferase (EC 2.5.1.17), encoded by SULAZ_0113 or MetaCyc_GHRE_112_MONOMER.
- H(+) + ATP + cob(I)alamin ⇌ triphosphate(4-) + adenosylcobalamin in the intracellular. ATP:cob(I)alamin Co-beta-adenosyltransferase (EC 2.5.1.17), encoded by MetaCyc_GHRE_112_MONOMER.

Genes: SULAZ_0286, SULAZ_0603, MetaCyc_GHRE_284_MONOMER, MetaCyc_GHRE_601_MONOMER, SULAZ_0626, MetaCyc_GHRE_624_MONOMER, SULAZ_1533, MetaCyc_GHRE_1530_MONOMER, SULAZ_0252, SULAZ_0549, SULAZ_1166, MetaCyc_GHRE_1165_MONOMER, SULAZ_0948, MetaCyc_GHRE_947_MONOMER, SULAZ_0989, MetaCyc_GHRE_988_MONOMER, SULAZ_0955, MetaCyc_GHRE_954_MONOMER, SULAZ_0113, MetaCyc_GHRE_112_MONOMER, MetaCyc_GHRE_975_MONOMER